Path2Models BMID000000140740: genome-scale metabolic model of Burkholderia mallei (strain NCTC 10229)
Generated automatically from KEGG and MetaCyc with the SuBliMinaL Toolbox for the Path2Models project (PMID 24180668). The file also holds 2327 placeholder transport steps without genes, one for each metabolite, which are not listed.

The model has 2400 reactions, 4589 metabolites and 2136 genes. Metabolites by compartment: intracellular 2278, extracellular 2278, biomass 33.
The model assigns no subsystems; reactions are grouped by the KEGG pathway of their KEGG reaction, so a group may be only a fragment of its pathway. Arrows are two-way because the pipeline did not curate directions.

Subsystems (reactions, genes):
- Reactions with no subsystem: 913, 729
- Purine metabolism: 105, 135
- Arginine and proline metabolism: 63, 117
- Pyrimidine metabolism: 63, 68
- Porphyrin and chlorophyll metabolism: 57, 71
- Fatty acid biosynthesis: 45, 28
- Pyruvate metabolism: 43, 89
- Glycolysis / Gluconeogenesis: 41, 79
- Glycine, serine and threonine metabolism: 41, 80
- Fatty acid degradation: 38, 57
- Cysteine and methionine metabolism: 38, 47
- Amino sugar and nucleotide sugar metabolism: 33, 59
- Valine, leucine and isoleucine degradation: 33, 47
- Glyoxylate and dicarboxylate metabolism: 33, 88
- Phenylalanine, tyrosine and tryptophan biosynthesis: 32, 54
- Phenylalanine metabolism: 32, 70
- Alanine, aspartate and glutamate metabolism: 31, 58
- Methane metabolism: 29, 75
- Carbon fixation pathways in prokaryotes: 29, 80
- Butanoate metabolism: 28, 63
- Folate biosynthesis: 28, 28
- Nitrogen metabolism: 27, 50
- Citrate cycle (TCA cycle): 26, 44
- Aminoacyl-tRNA biosynthesis: 26, 61
- Starch and sucrose metabolism: 25, 37
- Tryptophan metabolism: 25, 39
- Benzoate degradation: 25, 70
- Fatty acid elongation: 25, 28
- Tyrosine metabolism: 25, 48
- One carbon pool by folate: 25, 28
- Glycerophospholipid metabolism: 25, 48
- Pentose phosphate pathway: 24, 43
- Propanoate metabolism: 24, 49
- Ubiquinone and other terpenoid-quinone biosynthesis: 24, 26
- Valine, leucine and isoleucine biosynthesis: 24, 33
- Fructose and mannose metabolism: 23, 40
- Biosynthesis of unsaturated fatty acids: 23, 20
- Chlorocyclohexane and chlorobenzene degradation: 22, 19
- Pantothenate and CoA biosynthesis: 21, 43
- Histidine metabolism: 21, 51
- Lipopolysaccharide biosynthesis: 20, 32
- Nicotinate and nicotinamide metabolism: 20, 29
- Carbon fixation in photosynthetic organisms: 19, 36
- Glutathione metabolism: 19, 36
- Terpenoid backbone biosynthesis: 18, 31
- Xylene degradation: 18, 20
- Vitamin B6 metabolism: 18, 15
- Biotin metabolism: 18, 22
- Lysine biosynthesis: 17, 34
- Toluene degradation: 17, 15
- Aminobenzoate degradation: 16, 30
- Naphthalene degradation: 16, 9
- Riboflavin metabolism: 15, 21
- Inositol phosphate metabolism: 14, 20
- Sulfur metabolism: 14, 38
- Glycerolipid metabolism: 14, 30
- Peptidoglycan biosynthesis: 14, 23
- Galactose metabolism: 13, 21
- Fluorobenzoate degradation: 13, 8
- beta-Alanine metabolism: 12, 29
- Cyanoamino acid metabolism: 12, 23
- Selenocompound metabolism: 12, 21
- Lysine degradation: 11, 30
- Thiamine metabolism: 11, 18
- Pentose and glucuronate interconversions: 10, 23
- Chloroalkane and chloroalkene degradation: 10, 22
- alpha-Linolenic acid metabolism: 10, 17
- Ascorbate and aldarate metabolism: 9, 16
- Styrene degradation: 9, 23
- Phosphonate and phosphinate metabolism: 9, 18
- Taurine and hypotaurine metabolism: 8, 17
- Geraniol degradation: 8, 11
- Dioxin degradation: 8, 15
- Streptomycin biosynthesis: 8, 14
- Steroid degradation: 8, 3
- D-Glutamine and D-glutamate metabolism: 7, 22
- Polycyclic aromatic hydrocarbon degradation: 7, 10
- Limonene and pinene degradation: 7, 19
- Phenylpropanoid biosynthesis: 7, 6
- Sesquiterpenoid and triterpenoid biosynthesis: 6, 4
- C5-Branched dibasic acid metabolism: 5, 13
- Bisphenol degradation: 5, 11
- Synthesis and degradation of ketone bodies: 4, 13
- Caprolactam degradation: 4, 11
- Polyketide sugar unit biosynthesis: 4, 9
- Arachidonic acid metabolism: 4, 8
- Lipoic acid metabolism: 4, 2
- Carotenoid biosynthesis: 4, 6
- Glucosinolate biosynthesis: 3, 3
- Penicillin and cephalosporin biosynthesis: 3, 7
- D-Arginine and D-ornithine metabolism: 3, 1
- D-Alanine metabolism: 3, 6
- Butirosin and neomycin biosynthesis: 3, 3
- Steroid biosynthesis: 3, 2
- Retinol metabolism: 3, 4
- Biosynthesis of siderophore group nonribosomal peptides: 3, 2
- Atrazine degradation: 2, 8
- Tetracycline biosynthesis: 2, 6
- Biosynthesis of type II polyketide products: 2, 2
- Novobiocin biosynthesis: 2, 6
- Isoquinoline alkaloid biosynthesis: 2, 5
- Tropane, piperidine and pyridine alkaloid biosynthesis: 2, 8
- Ethylbenzene degradation: 2, 9
- Ether lipid metabolism: 2, 7
- Sphingolipid metabolism: 2, 2
- Glycosphingolipid biosynthesis - ganglio series: 2, 1
- Glycosaminoglycan degradation: 2, 1
- Aflatoxin biosynthesis: 1, 5
- Benzoxazinoid biosynthesis: 1, 3
- Biosynthesis of vancomycin group antibiotics: 1, 3
- Zeatin biosynthesis: 1, 1
- Biosynthesis of ansamycins: 1, 3
- Linoleic acid metabolism: 1, 4
- Drug metabolism - other enzymes: 1, 1
- Insect hormone biosynthesis: 1, 0

Biomass reaction BIOMASS_REACTION: glycine + L-tyrosine zwitterion + L-aspartate(1-) + L-lysinium(1+) + L-threonine zwitterion + L-isoleucine zwitterion + L-leucine zwitterion + L-valine zwitterion + L-argininium(1+) + L-asparagine zwitterion + glutamate(1-) + L-glutamine zwitterion + L-proline + L-histidine zwitterion + L-alanine zwitterion + L-serine + L-cysteine zwitterion + L-methionine zwitterion + L-phenylalanine + L-tryptophan zwitterion + AMP + GMP(3-) + CMP + UMP(2-) + dAMP + dGMP(2-) + dCMP(2-) + dTMP + glycogen + ATP => ADP + phosphate + biomass